De Novo Triacylglycerol Biosynthesis TG(20:1(11Z)/18:1(11Z)/20:3(8Z,11Z,14Z)) (SMP0160108)

Organism: Bos taurus
Category: Metabolite Pathway / Metabolic
Propagated by homology from SMP0034431

Summary
A triglyceride (TG, triacylglycerol, TAG, or triacylglyceride) is an ester derived from glycerol and three fatty acids. Triglycerides are the main constituents of body fat in humans and other animals, as well as vegetable fat. They are also present in the blood to enable the bidirectional transference of adipose fat and blood glucose from the liver, and are a major component of human skin oils. (Wikipedia) De novo biosynthesis of triglycerides is also known as the phosphatidic acid pathway, and it is mainly associated with the liver and adipose tissue. All membrane-localized enzymes are coloured dark green in the image. First, dihydroxyacetone phosphate (or glycerone phosphate) from glycolysis is used by the cytosolic enzyme glycerol-3-phosphate dehydrogenase [NAD(+)] to synthesize sn-glycerol 3-phosphate. Second, the mitochondrial outer membrane enzyme glycerol-3-phosphate acyltransferase esterifies an acyl-group to the sn-1 position of sn-glycerol 3-phosphate to form 1-acyl-sn-glycerol 3-phosphate (lysophosphatidic acid or LPA). The next three steps are localized to the endoplasmic reticulum membrane. The enzyme 1-acyl-sn-glycerol-3-phosphate acyltransferase converts LPA into phosphatidic acid (1,2-diacyl-sn-glycerol 3-phosphate) by esterifying an acyl-group to the sn-2 position of the glycerol backbone. Next, magnesium-dependent phosphatidate phosphatase catalyzes the conversion of phosphatidic acid into diacylglycerol. Last, the enzyme diacylglycerol O-acyltransferase synthesizes triacylglycerol from diacylglycerol and a fatty acyl-CoA.

Reactions among these elements
1. Dihydroxyacetone phosphate + NADH => Glycerol 3-phosphate + NAD; catalyst: Glycerol-3-phosphate dehydrogenase [NAD(+)], cytoplasmic (GPD1)
2. Gondoyl-CoA + Glycerol 3-phosphate => Coenzyme A + LysoPA(20:1(11Z)/0:0); catalyst: Glycerol-3-phosphate acyltransferase (GNPAT)
3. LysoPA(20:1(11Z)/0:0) + cis-Vaccenoyl-CoA => Coenzyme A + PA(20:1(11Z)/18:1(11Z)); catalyst: 1-Acyl-sn-glycerol-3-phosphate acyltransferase
4. PA(20:1(11Z)/18:1(11Z)) + Water => DG(20:1(11Z)/18:1(11Z)/0:0) + Phosphate; catalyst: Phosphatidate phosphatase
5. DG(20:1(11Z)/18:1(11Z)/0:0) + Dihomo-γ-Linolenoyl-CoA => TG(20:1(11Z)/18:1(11Z)/20:3(8Z,11Z,14Z)) + Coenzyme A; catalyst: Diacylglycerol O-acyltransferase

Proteins
Glycerol-3-phosphate dehydrogenase [NAD(+)], cytoplasmic (GPD1, Q5EA88)

Metabolites
cis-Vaccenoyl-CoA; Coenzyme A; DG(20:1(11Z)/18:1(11Z)/0:0); Dihomo-γ-Linolenoyl-CoA; Dihydroxyacetone phosphate; Glycerol 3-phosphate; Gondoyl-CoA; Hydrogen Ion; LysoPA(20:1(11Z)/0:0); NAD; NADH; PA(20:1(11Z)/18:1(11Z)); Phosphate; TG(20:1(11Z)/18:1(11Z)/20:3(8Z,11Z,14Z)); Water

References
PMID 16305752, PMID 16276094, PMID 11860120, PMID 19393038, PMID 11827942, PMID 12077321